blankName (saracardoso/Metabolic_Models): Keratan sulfate degradation
Organism: Homo sapiens
76 reactions and 13 genes.

1. MAR07373, EC 3.2.1.51
   H2O + keratan sulfate I -> 6-deoxy-L-galactose + keratan sulfate I, degradation product 1  (extracellular)
   Genes: FUCA2 or FUCA1

2. MAR07375, EC 3.2.1.51
   H2O + keratan sulfate I -> 6-deoxy-L-galactose + keratan sulfate I, degradation product 1  (lysosome)
   Genes: FUCA2 or FUCA1

3. MAR07376, EC 3.5.1.26
   H2O + keratan sulfate I, degradation product 1 -> [protein]-L-asparagine + keratan sulfate I, degradation product 2  (lysosome)
   Genes: AGA

4. MAR07377, EC 3.2.1.96
   H2O + keratan sulfate I, degradation product 2 -> keratan sulfate I, degradation product 3 + N-acetylglucosamine  (lysosome)
   Genes: ENGASE

5. MAR07378, EC 3.1.6.4, 3.2.1.18, 3.2.1.23, 3.4.16.5
   H2O + keratan sulfate I, degradation product 3 -> keratan sulfate I, degradation product 4 + N-acetylneuraminate  (lysosome)
   Genes: CTSA and GALNS and GLB1 and NEU1

6. MAR07379, EC 3.1.6.4, 3.2.1.18, 3.2.1.23, 3.4.16.5
   H2O + keratan sulfate I, degradation product 4 -> H+ + keratan sulfate I, degradation product 5 + sulfate  (lysosome)
   Genes: CTSA and GALNS and GLB1 and NEU1

7. MAR07380, EC 3.1.6.4, 3.2.1.18, 3.2.1.23, 3.4.16.5
   2 H2O + keratan sulfate I, degradation product 5 -> 2 galactose + keratan sulfate I, degradation product 6  (lysosome)
   Genes: CTSA and GALNS and GLB1 and NEU1

8. MAR07381, EC 3.1.6.14
   H2O + keratan sulfate I, degradation product 6 -> H+ + keratan sulfate I, degradation product 7 + sulfate  (lysosome)
   Genes: GNS

9. MAR07383, EC 3.2.1.52
   2 H2O + keratan sulfate I, degradation product 7 -> keratan sulfate I, degradation product 8 + 2 N-acetylglucosamine  (lysosome)
   Genes: HEXB or HEXD or HEXA

10. MAR07384, EC 3.1.6.4, 3.2.1.18, 3.2.1.23, 3.4.16.5
   H2O + keratan sulfate I, degradation product 8 -> galactose + keratan sulfate I, degradation product 9  (lysosome)
   Genes: CTSA and GALNS and GLB1 and NEU1

11. MAR07385, EC 3.1.6.14
   H2O + keratan sulfate I, degradation product 9 -> H+ + keratan sulfate I, degradation product 10 + sulfate  (lysosome)
   Genes: GNS

12. MAR07386, EC 3.2.1.52
   H2O + keratan sulfate I, degradation product 10 -> keratan sulfate I, degradation product 11 + N-acetylglucosamine  (lysosome)
   Genes: HEXB or HEXD or HEXA

13. MAR07388, EC 3.1.6.4, 3.2.1.18, 3.2.1.23, 3.4.16.5
   H2O + keratan sulfate I, degradation product 11 -> galactose + keratan sulfate I, degradation product 12  (lysosome)
   Genes: CTSA and GALNS and GLB1 and NEU1

14. MAR07389, EC 3.1.6.14
   H2O + keratan sulfate I, degradation product 12 -> H+ + keratan sulfate I, degradation product 13 + sulfate  (lysosome)
   Genes: GNS

15. MAR07390, EC 3.2.1.52
   H2O + keratan sulfate I, degradation product 13 -> keratan sulfate I, degradation product 14 + N-acetylglucosamine  (lysosome)
   Genes: HEXB or HEXD or HEXA

16. MAR07392, EC 3.1.6.4, 3.2.1.18, 3.2.1.23, 3.4.16.5
   H2O + keratan sulfate I, degradation product 14 -> galactose + keratan sulfate I, degradation product 15  (lysosome)
   Genes: CTSA and GALNS and GLB1 and NEU1

17. MAR07393, EC 3.1.6.14
   H2O + keratan sulfate I, degradation product 15 -> H+ + keratan sulfate I, degradation product 16 + sulfate  (lysosome)
   Genes: GNS

18. MAR07394, EC 3.2.1.52
   H2O + keratan sulfate I, degradation product 16 -> keratan sulfate I, degradation product 17 + N-acetylglucosamine  (lysosome)
   Genes: HEXB or HEXD or HEXA

19. MAR07396, EC 3.1.6.4, 3.2.1.18, 3.2.1.23, 3.4.16.5
   H2O + keratan sulfate I, degradation product 17 -> galactose + keratan sulfate I, degradation product 18  (lysosome)
   Genes: CTSA and GALNS and GLB1 and NEU1

20. MAR07397, EC 3.1.6.14
   H2O + keratan sulfate I, degradation product 18 -> H+ + keratan sulfate I, degradation product 19 + sulfate  (lysosome)
   Genes: GNS

21. MAR07399, EC 3.2.1.52
   H2O + keratan sulfate I, degradation product 19 -> keratan sulfate I, degradation product 20 + N-acetylglucosamine  (lysosome)
   Genes: HEXB or HEXD or HEXA

22. MAR07400, EC 3.1.6.4, 3.2.1.18, 3.2.1.23, 3.4.16.5
   H2O + keratan sulfate I, degradation product 20 -> galactose + keratan sulfate I, degradation product 21  (lysosome)
   Genes: CTSA and GALNS and GLB1 and NEU1

23. MAR07401, EC 3.1.6.14
   H2O + keratan sulfate I, degradation product 21 -> H+ + keratan sulfate I, degradation product 22 + sulfate  (lysosome)
   Genes: GNS

24. MAR07402, EC 3.2.1.52
   H2O + keratan sulfate I, degradation product 22 -> keratan sulfate I, degradation product 23 + N-acetylglucosamine  (lysosome)
   Genes: HEXB or HEXD or HEXA

25. MAR07404, EC 3.1.6.4, 3.2.1.18, 3.2.1.23, 3.4.16.5
   H2O + keratan sulfate I, degradation product 23 -> galactose + keratan sulfate I, degradation product 24  (lysosome)
   Genes: CTSA and GALNS and GLB1 and NEU1

26. MAR07405, EC 3.1.6.14
   H2O + keratan sulfate I, degradation product 24 -> H+ + keratan sulfate I, degradation product 25 + sulfate  (lysosome)
   Genes: GNS

27. MAR07406, EC 3.2.1.52
   H2O + keratan sulfate I, degradation product 25 -> keratan sulfate I, degradation product 26 + N-acetylglucosamine  (lysosome)
   Genes: HEXB or HEXD or HEXA

28. MAR07408, EC 3.1.6.4, 3.2.1.18, 3.2.1.23, 3.4.16.5
   H2O + keratan sulfate I, degradation product 26 -> galactose + keratan sulfate I, degradation product 27  (lysosome)
   Genes: CTSA and GALNS and GLB1 and NEU1

29. MAR07409, EC 3.1.6.14
   H2O + keratan sulfate I, degradation product 27 -> H+ + keratan sulfate I, degradation product 28 + sulfate  (lysosome)
   Genes: GNS

30. MAR07410, EC 3.2.1.52
   H2O + keratan sulfate I, degradation product 28 -> keratan sulfate I, degradation product 29 + N-acetylglucosamine  (lysosome)
   Genes: HEXB or HEXD or HEXA

31. MAR07412, EC 3.1.6.4, 3.2.1.18, 3.2.1.23, 3.4.16.5
   H2O + keratan sulfate I, degradation product 29 -> galactose + keratan sulfate I, degradation product 30  (lysosome)
   Genes: CTSA and GALNS and GLB1 and NEU1

32. MAR07413, EC 3.1.6.14
   H2O + keratan sulfate I, degradation product 30 -> H+ + keratan sulfate I, degradation product 31 + sulfate  (lysosome)
   Genes: GNS

33. MAR07414, EC 3.2.1.52
   H2O + keratan sulfate I, degradation product 31 -> keratan sulfate I, degradation product 32 + N-acetylglucosamine  (lysosome)
   Genes: HEXB or HEXD or HEXA

34. MAR07416, EC 3.1.6.4, 3.2.1.18, 3.2.1.23, 3.4.16.5
   H2O + keratan sulfate I, degradation product 32 -> galactose + keratan sulfate I, degradation product 33  (lysosome)
   Genes: CTSA and GALNS and GLB1 and NEU1

35. MAR07417, EC 3.1.6.14
   H2O + keratan sulfate I, degradation product 33 -> H+ + keratan sulfate I, degradation product 34 + sulfate  (lysosome)
   Genes: GNS

36. MAR07419, EC 3.2.1.52
   H2O + keratan sulfate I, degradation product 34 -> keratan sulfate I, degradation product 35 + N-acetylglucosamine  (lysosome)
   Genes: HEXB or HEXD or HEXA

37. MAR07420, EC 3.1.6.4, 3.2.1.18, 3.2.1.23, 3.4.16.5
   H2O + keratan sulfate I, degradation product 35 -> galactose + keratan sulfate I, degradation product 36  (lysosome)
   Genes: CTSA and GALNS and GLB1 and NEU1

38. MAR07421, EC 3.1.6.14
   H2O + keratan sulfate I, degradation product 36 -> H+ + keratan sulfate I, degradation product 37 + sulfate  (lysosome)
   Genes: GNS

39. MAR07422, EC 3.2.1.52
   H2O + keratan sulfate I, degradation product 37 -> keratan sulfate I, degradation product 38 + N-acetylglucosamine  (lysosome)
   Genes: HEXB or HEXD or HEXA

40. MAR07424, EC 3.1.6.4, 3.2.1.18, 3.2.1.23, 3.4.16.5
   H2O + keratan sulfate I, degradation product 38 -> galactose + keratan sulfate I, degradation product 39  (lysosome)
   Genes: CTSA and GALNS and GLB1 and NEU1

41. MAR07425, EC 3.2.1.52
   H2O + keratan sulfate I, degradation product 39 -> keratan sulfate I, degradation product 40 + N-acetylglucosamine  (lysosome)
   Genes: HEXB or HEXD or HEXA

42. MAR07426, EC 3.1.6.4, 3.2.1.18, 3.2.1.23, 3.4.16.5
   H2O + keratan sulfate I, degradation product 40 -> galactose + keratan sulfate I, degradation product 41  (lysosome)
   Genes: CTSA and GALNS and GLB1 and NEU1

43. MAR07427, EC 3.2.1.52
   H2O + keratan sulfate I, degradation product 41 -> (alpha-D-mannosyl)2-beta-D-mannosyl-N-acetylglucosamine + N-acetylglucosamine  (lysosome)
   Genes: HEXB or HEXD or HEXA

44. MAR07423, EC 3.2.1.52
   2 H2O + keratan sulfate I, degradation product 36 -> H+ + keratan sulfate I, degradation product 38 + N-acetylglucosamine + sulfate  (lysosome)
   Genes: HEXB or HEXD or HEXA

45. MAR07418, EC 3.2.1.52
   2 H2O + keratan sulfate I, degradation product 33 -> H+ + keratan sulfate I, degradation product 35 + N-acetylglucosamine + sulfate  (lysosome)
   Genes: HEXB or HEXD or HEXA

46. MAR07415, EC 3.2.1.52
   2 H2O + keratan sulfate I, degradation product 30 -> H+ + keratan sulfate I, degradation product 32 + N-acetylglucosamine + sulfate  (lysosome)
   Genes: HEXB or HEXD or HEXA

47. MAR07411, EC 3.2.1.52
   2 H2O + keratan sulfate I, degradation product 27 -> H+ + keratan sulfate I, degradation product 29 + N-acetylglucosamine + sulfate  (lysosome)
   Genes: HEXB or HEXD or HEXA

48. MAR07407, EC 3.2.1.52
   2 H2O + keratan sulfate I, degradation product 24 -> H+ + keratan sulfate I, degradation product 26 + N-acetylglucosamine + sulfate  (lysosome)
   Genes: HEXB or HEXD or HEXA

49. MAR07403, EC 3.2.1.52
   2 H2O + keratan sulfate I, degradation product 21 -> H+ + keratan sulfate I, degradation product 23 + N-acetylglucosamine + sulfate  (lysosome)
   Genes: HEXB or HEXD or HEXA

50. MAR07398, EC 3.2.1.52
   2 H2O + keratan sulfate I, degradation product 18 -> H+ + keratan sulfate I, degradation product 20 + N-acetylglucosamine + sulfate  (lysosome)
   Genes: HEXB or HEXD or HEXA

51. MAR07395, EC 3.2.1.52
   2 H2O + keratan sulfate I, degradation product 15 -> H+ + keratan sulfate I, degradation product 17 + N-acetylglucosamine + sulfate  (lysosome)
   Genes: HEXB or HEXD or HEXA

52. MAR07391, EC 3.2.1.52
   2 H2O + keratan sulfate I, degradation product 12 -> H+ + keratan sulfate I, degradation product 14 + N-acetylglucosamine + sulfate  (lysosome)
   Genes: HEXB or HEXD or HEXA

53. MAR07387, EC 3.2.1.52
   2 H2O + keratan sulfate I, degradation product 9 -> H+ + keratan sulfate I, degradation product 11 + N-acetylglucosamine + sulfate  (lysosome)
   Genes: HEXB or HEXD or HEXA

54. MAR07382, EC 3.2.1.52
   3 H2O + keratan sulfate I, degradation product 6 -> H+ + keratan sulfate I, degradation product 8 + 2 N-acetylglucosamine + sulfate  (lysosome)
   Genes: HEXB or HEXD or HEXA

55. MAR07455, EC 3.1.6.4, 3.2.1.18, 3.2.1.23, 3.4.16.5
   H2O + keratan sulfate II (core 2-linked) -> keratan sulfate II (core 2-linked), degradation product 1 + N-acetylneuraminate  (lysosome)
   Genes: CTSA and GALNS and GLB1 and NEU1

56. MAR07456, EC 3.1.6.4, 3.2.1.18, 3.2.1.23, 3.4.16.5
   H2O + keratan sulfate II (core 2-linked), degradation product 1 -> H+ + keratan sulfate II (core 2-linked), degradation product 2 + sulfate  (lysosome)
   Genes: CTSA and GALNS and GLB1 and NEU1

57. MAR07457, EC 3.1.6.4, 3.2.1.18, 3.2.1.23, 3.4.16.5
   2 H2O + keratan sulfate II (core 2-linked), degradation product 2 -> 2 galactose + keratan sulfate II (core 2-linked), degradation product 3  (lysosome)
   Genes: CTSA and GALNS and GLB1 and NEU1

58. MAR07458, EC 3.1.6.14
   H2O + keratan sulfate II (core 2-linked), degradation product 3 -> H+ + keratan sulfate II (core 2-linked), degradation product 4 + sulfate  (lysosome)
   Genes: GNS

59. MAR07460, EC 3.2.1.52
   H2O + keratan sulfate II (core 2-linked), degradation product 4 -> keratan sulfate II (core 2-linked), degradation product 5 + N-acetylglucosamine  (lysosome)
   Genes: HEXB or HEXD or HEXA

60. MAR07461, EC 3.1.6.4, 3.2.1.18, 3.2.1.23, 3.4.16.5
   H2O + keratan sulfate II (core 2-linked), degradation product 5 -> galactose + keratan sulfate II (core 2-linked), degradation product 6  (lysosome)
   Genes: CTSA and GALNS and GLB1 and NEU1

61. MAR07462, EC 3.2.1.52
   2 H2O + keratan sulfate II (core 2-linked), degradation product 6 -> H+ + keratan sulfate II (core 2-linked), degradation product 8 + N-acetylglucosamine + sulfate  (lysosome)
   Genes: HEXB or HEXD or HEXA

62. MAR07465, EC 3.1.6.4, 3.2.1.18, 3.2.1.23, 3.4.16.5
   H2O + keratan sulfate II (core 2-linked), degradation product 8 -> galactose + keratan sulfate II (core 2-linked), degradation product 9  (lysosome)
   Genes: CTSA and GALNS and GLB1 and NEU1

63. MAR07466, EC 3.2.1.52
   H2O + keratan sulfate II (core 2-linked), degradation product 9 -> F1alpha + N-acetylglucosamine  (lysosome)
   Genes: HEXB or HEXD or HEXA

64. MAR07467, EC 3.1.6.4, 3.2.1.18, 3.2.1.23, 3.4.16.5
   F1alpha + H2O -> core 6 + galactose  (lysosome)
   Genes: CTSA and GALNS and GLB1 and NEU1

65. MAR07468
   core 6 + H2O -> N-acetylglucosamine + Tn-antigen  (lysosome)

66. MAR07469, EC 3.2.1.49
   H+ + Tn-antigen + UDP -> [protein]-L-serine + UDP-N-acetyl-D-galactosamine  (lysosome)
   Genes: NAGA

67. N-Acetylgalactosaminidase, Alpha- (MAR01524), EC 3.2.1.49
   H+ + Tn-antigen + UDP -> UDP-N-acetyl-D-galactosamine + Protein-Linked Serine Or Threonine Residue (O-Glycosylation Site)  (lysosome)
   Genes: NAGA
   Evidence: PMID 2174888, 2551294

68. MAR07463, EC 3.1.6.14
   H2O + keratan sulfate II (core 2-linked), degradation product 6 -> H+ + keratan sulfate II (core 2-linked), degradation product 7 + sulfate  (lysosome)
   Genes: GNS

69. MAR07464, EC 3.2.1.52
   H2O + keratan sulfate II (core 2-linked), degradation product 7 -> keratan sulfate II (core 2-linked), degradation product 8 + N-acetylglucosamine  (lysosome)
   Genes: HEXB or HEXD or HEXA

70. MAR07459, EC 3.2.1.52
   2 H2O + keratan sulfate II (core 2-linked), degradation product 3 -> H+ + keratan sulfate II (core 2-linked), degradation product 5 + N-acetylglucosamine + sulfate  (lysosome)
   Genes: HEXB or HEXD or HEXA

71. MAR07484, EC 3.1.6.4, 3.2.1.18, 3.2.1.23, 3.4.16.5
   H2O + keratan sulfate II (core 4-linked) -> keratan sulfate II (core 4-linked), degradation product 1 + N-acetylneuraminate  (lysosome)
   Genes: CTSA and GALNS and GLB1 and NEU1

72. MAR07485, EC 3.1.6.4, 3.2.1.18, 3.2.1.23, 3.4.16.5
   H2O + keratan sulfate II (core 4-linked), degradation product 1 -> H+ + keratan sulfate II (core 4-linked), degradation product 2 + sulfate  (lysosome)
   Genes: CTSA and GALNS and GLB1 and NEU1

73. MAR07486, EC 3.1.6.4, 3.2.1.18, 3.2.1.23, 3.4.16.5
   2 H2O + keratan sulfate II (core 4-linked), degradation product 2 -> 2 galactose + keratan sulfate II (core 4-linked), degradation product 3  (lysosome)
   Genes: CTSA and GALNS and GLB1 and NEU1

74. MAR07487, EC 3.1.6.14
   H2O + keratan sulfate II (core 4-linked), degradation product 3 -> H+ + keratan sulfate II (core 4-linked), degradation product 4 + sulfate  (lysosome)
   Genes: GNS

75. MAR07489, EC 3.2.1.52
   2 H2O + keratan sulfate II (core 4-linked), degradation product 4 -> keratan sulfate II (core 2-linked), degradation product 5 + 2 N-acetylglucosamine  (lysosome)
   Genes: HEXB or HEXD or HEXA

76. MAR07488, EC 3.2.1.52
   3 H2O + keratan sulfate II (core 4-linked), degradation product 3 -> H+ + keratan sulfate II (core 2-linked), degradation product 5 + 2 N-acetylglucosamine + sulfate  (lysosome)
   Genes: HEXB or HEXD or HEXA

Genes: FUCA2, FUCA1, AGA, ENGASE, CTSA, GALNS, GLB1, NEU1, GNS, HEXB, HEXD, HEXA, NAGA